Riboflavin metabolism in an organism or community that the file does not name
Subsystem of AedesFastafaa_SEED_model (natJimenez/eukaryo_methods), a genome-scale metabolic model of an organism or community that the file does not name. It holds 15 reactions.
The model file names no subsystems; reactions are grouped by the subsystem or pathway that their identifiers have in BiGG, VMH, KEGG or MetaCyc, so a group may be only a fragment of its pathway.

1. FAD nucleotidohydrolase (rxn00121_c0), EC 3.6.1.18, 3.6.1.9
   H2O + FAD → AMP + FMN + 2 H+  (cytosol_0)
   Genes: unknown gene

2. ATP:FMN adenylyltransferase (rxn00122_c0), EC 2.7.7.2
   ATP + FMN ⇌ PPi + FAD  (cytosol_0)
   Genes: unknown gene

3. Riboflavin-5-phosphate phosphohydrolase (acid optimum) (rxn00391_c0), EC 3.1.3.-, 3.1.3.102, 3.1.3.2
   H2O + FMN ⇌ Phosphate + Riboflavin  (cytosol_0)
   Genes: unknown gene

4. ATP:riboflavin 5'-phosphotransferase (rxn00392_c0), EC 2.7.1.26
   ATP + Riboflavin → ADP + FMN + H+  (cytosol_0)
   Genes: unknown gene

5. FAD nucleotidohydrolase (rxn00121_d0), EC 3.6.1.18, 3.6.1.9
   H2O + FAD → AMP + FMN + 2 H+  (stroma_0)
   Genes: unknown gene

6. ATP:FMN adenylyltransferase (rxn00122_d0), EC 2.7.7.2
   ATP + FMN ⇌ PPi + FAD  (stroma_0)
   Genes: unknown gene

7. Riboflavin-5-phosphate phosphohydrolase (acid optimum) (rxn00391_d0), EC 3.1.3.-, 3.1.3.102, 3.1.3.2
   H2O + FMN ⇌ Phosphate + Riboflavin  (stroma_0)
   Genes: unknown gene

8. ATP:riboflavin 5'-phosphotransferase (rxn00392_d0), EC 2.7.1.26
   ATP + Riboflavin → ADP + FMN + H+  (stroma_0)
   Genes: unknown gene

9. GTP 7 8 8 9 dihydrolase diphosphate forming d0 (rxn00300_d0), EC 3.5.4.25
   3 H2O + GTP → PPi + Formate + 3 H+ + 2,5-Diamino-6-(5'-phosphoribosylamino)-4-pyrimidineone  (stroma_0)
   Genes: unknown gene

10. 2 5 Diamino 6 hydroxy 4 5 phosphoribosylamino pyrimidine 2 aminohydrolase d0 (rxn02475_d0), EC 3.5.4.26
   H2O + H+ + 2,5-Diamino-6-(5'-phosphoribosylamino)-4-pyrimidineone → NH3 + 5-Amino-6--5-phosphoribosylaminouracil  (stroma_0)
   Genes: unknown gene

11. 5-amino-6-(5-phosphoribitylamino)uracil:NADP+ 1'-oxidoreductase (rxn02474_d0), EC 1.1.1.193
   NADP + 5-Amino-6--5-phosphoribitylaminouracil ⇌ NADPH + H+ + 5-Amino-6--5-phosphoribosylaminouracil  (stroma_0)
   Genes: unknown gene

12. pyrimidine phosphatase (rxn05039_d0), EC 3.1.3.-, 3.1.3.104
   H2O + 5-Amino-6--5-phosphoribitylaminouracil ⇌ Phosphate + 4--1-D-Ribitylamino-5-aminouracil  (stroma_0)
   Genes: unknown gene

13. 5 amino 6 D ribitylaminouracil butanedionetransferase d0 (rxn03080_d0), EC 2.5.1.78
   4--1-D-Ribitylamino-5-aminouracil + 3-4-dihydroxy-2-butanone4-phosphate ⇌ 2 H2O + Phosphate + H+ + 6-7-Dimethyl-8--1-D-ribityllumazine  (stroma_0)
   Genes: unknown gene

14. 6 7 Dimethyl 8 1 D ribityllumazine 6 7 dimethyl 8 1 D ribityllumazine 2 3 butanediyltransferase d0 (rxn00048_d0), EC 2.5.1.9
   H+ + 2 6-7-Dimethyl-8--1-D-ribityllumazine → Riboflavin + 4--1-D-Ribitylamino-5-aminouracil  (stroma_0)
   Genes: unknown gene

15. D ribulose 5 phosphate formate lyase L 3 4 dihydroxybutan 2 one 4 phosphate forming d0 (rxn05040_d0), EC 4.1.99.12
   D-Ribulose5-phosphate → Formate + H+ + 3-4-dihydroxy-2-butanone4-phosphate  (stroma_0)
   Genes: unknown gene